alpha-Linolenic acid metabolism - Neisseria mucosa ATCC 19696
KEGG pathway nmj00592
Organism: Neisseria mucosa ATCC 19696 (Prokaryotes > Bacteria > Betaproteobacteria > Neisseria)
Projected from a reference pathway through KEGG orthologs, so not all of it need apply to this organism.
Class: Metabolism > Lipid metabolism

## Reactions
- Phosphatidylcholine => (9Z,12Z,15Z)-Octadecatrienoic acid. Phosphatidylcholine + H2O <=> 1-Acyl-sn-glycero-3-phosphocholine + (9Z,12Z,15Z)-Octadecatrienoic acid (R07859, EC 3.1.1.4). Catalysed by phospholipase A1/A2: NM96_09220.
- Phosphatidylcholine => (9Z,12Z,15Z)-Octadecatrienoic acid. Phosphatidylcholine + H2O <=> 2-Acyl-sn-glycero-3-phosphocholine + (9Z,12Z,15Z)-Octadecatrienoic acid (R07860, EC 3.1.1.32). Catalysed by phospholipase A1/A2: NM96_09220.
